One subsystem of AGORA 1.03 Trueperella pyogenes MS249, a genome-scale metabolic model of Trueperella pyogenes MS249: 29 reactions and 29 genes.

- H2O + Salicin 6-phosphate => 2-(Hydroxymethyl)phenol + D-Glucose 6-phosphate in the cytosol. 6-phospho-beta-glucosidase (EC 3.2.1.86), encoded by g.215043.CDS.1218.
- D-Glucose 6-phosphate <=> beta-D-glucose 6-phosphate in the cytosol. alpha-D-Glucose 6-phosphate ketol-isomerase (EC 5.1.3.15, 5.3.1.9), encoded by g.215043.CDS.1418.
- beta-D-glucose 6-phosphate <=> D-Fructose 6-phosphate in the cytosol. beta-D-Glucose 6-phosphate ketol-isomerase (EC 5.3.1.9), encoded by g.215043.CDS.1418.
- ATP + D-Fructose 6-phosphate => ADP + D-Fructose 1,6-bisphosphate + H+ in the cytosol. Phosphofructokinase (EC 2.7.1.11), encoded by (g.215043.CDS.1292 or g.215043.CDS.1495) or g.215043.CDS.1864.
- D-Fructose 1,6-bisphosphate <=> Dihydroxyacetone phosphate + Glyceraldehyde 3-phosphate in the cytosol. Fructose-Bisphosphate Aldolase (EC 4.1.2.13), encoded by g.215043.CDS.56.
- Dihydroxyacetone phosphate <=> Glyceraldehyde 3-phosphate in the cytosol. Triose-Phosphate Isomerase (EC 5.3.1.1), encoded by g.215043.CDS.1217.
- Glyceraldehyde 3-phosphate + NAD+ + phosphate <=> 3-Phospho-D-glyceroyl phosphate + H+ + NADH in the cytosol. Glyceraldehyde-3-Phosphate Dehydrogenase (EC 1.2.1.12, 1.2.1.59), encoded by g.215043.CDS.1345.
- 3-Phospho-D-glyceroyl phosphate <=> 2,3-bisphosphonato-D-glycerate(5-) + H+ in the cytosol. Diphosphoglyceromutase (EC 5.4.2.4), encoded by g.215043.CDS.1219.
- 3-Phospho-D-glycerate + ATP <=> 3-Phospho-D-glyceroyl phosphate + ADP in the cytosol. Phosphoglycerate Kinase (EC 2.7.2.3), encoded by g.215043.CDS.1307.
- D-Fructose 6-phosphate + Diphosphate => D-Fructose 1,6-bisphosphate + H+ + phosphate in the cytosol. Pyrophosphate--fructose 6-phosphate 1-phosphotransferase, beta subunit (EC 2.7.1.90), encoded by g.215043.CDS.1084.
- D-Glucose 6-phosphate <=> D-Fructose 6-phosphate in the cytosol. Glucose-6-Phosphate Isomerase (EC 5.3.1.9), encoded by g.215043.CDS.1418.
- D-Glucose 1-phosphate <=> D-Glucose 6-phosphate in the cytosol. Phosphoglucomutase (EC 5.4.2.2, 5.4.2.5, 5.4.2.8), encoded by g.215043.CDS.1039.
- H2O + Salicin 6-phosphate => 2-(Hydroxymethyl)phenol + beta-D-glucose 6-phosphate in the cytosol. Salicin 6 phosphate glucohydrolase, encoded by g.215043.CDS.1218 or g.215043.CDS.1218.
- Arbutin 6-phosphate + H2O => D-Glucose 6-phosphate + Hydroquinone in the cytosol. Arbutin 6-phosphate glucohydrolase (EC 3.2.1.86), encoded by g.215043.CDS.1218.
- Arbutin 6-phosphate + H2O => beta-D-glucose 6-phosphate + Hydroquinone in the cytosol. Arbutin 6-phosphate glucohydrolase, encoded by g.215043.CDS.1218 or g.215043.CDS.1218.
- ethanol + NAD+ <=> acetaldehyde + H+ + NADH in the cytosol. alcohol dehydrogenase (ethanol) (EC 1.1.1.1, 1.1.1.71), encoded by (g.215043.CDS.1883 or g.215043.CDS.383) or (g.215043.CDS.383 or g.215043.CDS.1883).
- 6-Phospho-beta-D-glucosyl-(1,4)-D-glucose + H2O => D-Glucose 6-phosphate + D-glucose in the cytosol. 6-phospho-beta-glucosidase, encoded by g.215043.CDS.1218 or g.215043.CDS.1218.
- beta D-glucose <=> D-glucose in the cytosol. aldose 1-epimerase (glucose), reversible, encoded by g.215043.CDS.1187.
- ATP + D-glucose => ADP + D-Glucose 6-phosphate + H+ in the cytosol. Hexokinase (D-Glucose:ATP) (EC 2.7.1.1, 2.7.1.2), no gene assigned.
- D-Glycerate 2-phosphate <=> H2O + Phosphoenolpyruvate in the cytosol. Enolase (EC 4.2.1.11), encoded by g.215043.CDS.1949 or g.215043.CDS.1694.
- ADP + H+ + Phosphoenolpyruvate => ATP + pyruvate in the cytosol. Pyruvate Kinase (EC 2.7.1.40), encoded by g.215043.CDS.1724.
- (S)-lactate + NAD+ <=> H+ + NADH + pyruvate in the cytosol. L-Lactate Dehydrogenase (EC 1.1.1.27), encoded by g.215043.CDS.1157 or g.215043.CDS.1157.
- ATP + phosphate + pyruvate => AMP + H+ + Phosphoenolpyruvate + Diphosphate in the cytosol. Pyruvate,phosphate dikinase. (EC 2.7.9.1), encoded by g.215043.CDS.1615.
- ATP + D-Fructose 1-phosphate => ADP + D-Fructose 1,6-bisphosphate + H+ in the cytosol. fructose-1-phosphate kinase (EC 2.7.1.56), encoded by g.215043.CDS.1788.
- ATP + D-Glucose 1-phosphate + H+ => ADP alpha-D-glucoside(2-) + Diphosphate in the cytosol. glucose-1-phosphate adenylyltransferase (EC 2.7.7.27), encoded by g.215043.CDS.187 and unknown gene.
- dihydrolipoamide + NAD+ => H+ + lipoamide + NADH in the cytosol. pyruvate dehydrogenase (dihydrolipoamide dehydrogenase), encoded by g.215043.CDS.521 or g.215043.CDS.1817.
- GTP + Oxaloacetate => CO2 + GDP + Phosphoenolpyruvate in the cytosol. Phosphoenolpyruvate Carboxykinase (GTP), encoded by (g.215043.CDS.133 or g.215043.CDS.253) or g.215043.CDS.1658.
- ATP + D-Tagatose 6-phosphate => ADP + H+ + D-Tagatose 1,6-biphosphate in the cytosol. Phosphofructokinase (EC 2.7.1.11, 2.7.1.144, 2.7.1.56), encoded by (g.215043.CDS.1292 or g.215043.CDS.1495) or g.215043.CDS.1864 or g.215043.CDS.1788.
- D-Glycerate 2-phosphate <=> 3-Phospho-D-glycerate in the cytosol. Phosphoglycerate Mutase (EC 5.4.2.1, 5.4.2.11, 5.4.2.12), encoded by g.215043.CDS.1707 or g.215043.CDS.1320.

Subsystem: Glycolysis/gluconeogenesis